One subsystem of AGORA2 Escherichia coli DEC14B, a genome-scale metabolic model of Escherichia coli DEC14B, version 2.01: 5 reactions and 2 genes.

- CMP-N-acetyl-beta-neuraminate(2-) + ganglioside GM1 <-> CMP + GD1b + H+ in the cytosol. GD1b synthase, encoded by BE76_RS20975.
- N-Acetyl-D-galactosaminyl-1,4-beta-N-acetylneuraminyl-2,3-alpha-D- galactosyl-1,4-beta-D-glucosylceramide + CMP-N-acetyl-beta-neuraminate(2-) <-> CMP + GD2 + H+ in the cytosol. GD2 synthase, encoded by BE76_RS20975.
- CMP-N-acetyl-beta-neuraminate(2-) + GT1a <-> CMP + GQ1 + H+ in the cytosol. GQ1 synthase, encoded by BE76_RS20975.
- CMP-N-acetyl-beta-neuraminate(2-) + N-acetylneuraminosyl-D-galactosyl-N-acetyl-D-galactosaminyl-(N-acetylneuraminosyl)-D-galactosyl-D-glucosylceramide dianion <-> CMP + GT1b + H+ in the cytosol. GT1b synthase, encoded by BE76_RS20975.
- GT1b + H2O -> N-acetylneuraminate + GD1b in the cytosol. Sialidase, Cytosol (Neu2), encoded by WP_000871517.1.

Subsystem: O-glycan degradation